Pathway: Valine, leucine and isoleucine degradation - Phaeobacter inhibens 2.10
KEGG pathway pgl00280
Organism: Phaeobacter inhibens 2.10 (Prokaryotes > Bacteria > Alphaproteobacteria > Phaeobacter)
Derived from the reference map by orthology, which does not show that the pathway is active here.
Class: Metabolism > Amino acid metabolism

## Propanoyl-CoA metabolism, propanoyl-CoA => succinyl-CoA (module M00741, complete in this genome)
1. Propanoyl-CoA => (S)-Methylmalonyl-CoA. ATP + Propanoyl-CoA + HCO3- <=> ADP + Orthophosphate + (S)-Methylmalonyl-CoA (R01859, EC 6.4.1.3). Catalysed by propionyl-CoA carboxylase alpha subunit: pccA (PGA2_c20490); propionyl-CoA carboxylase beta subunit: pccB (PGA2_c20530).
2. (S)-Methylmalonyl-CoA <=> (R)-Methylmalonyl-CoA. (R)-Methylmalonyl-CoA <=> (S)-Methylmalonyl-CoA (R02765, EC 5.1.99.1). Catalysed by methylmalonyl-CoA/ethylmalonyl-CoA epimerase: PGA2_c22500.
3. (R)-Methylmalonyl-CoA <=> Succinyl-CoA (R00833, EC 5.4.99.2). Catalysed by methylmalonyl-CoA mutase: bhbA (PGA2_c20460).

## Leucine degradation, leucine => acetoacetate + acetyl-CoA (module M00036, partly present)
1. L-Leucine <=> 4-Methyl-2-oxopentanoate. L-Leucine + 2-Oxoglutarate <=> 4-Methyl-2-oxopentanoate + L-Glutamate (R01090, EC 2.6.1.42). Catalysed by branched-chain amino acid aminotransferase: PGA2_c03570, ilvE (PGA2_c32320).
2. 4-Methyl-2-oxopentanoate + Enzyme N6-(lipoyl)lysine => [Dihydrolipoyllysine-residue (2-methylpropanoyl)transferase] S-(3-methylbutanoyl)dihydrolipoyllysine. 4-Methyl-2-oxopentanoate + Thiamin diphosphate <=> 3-Methyl-1-hydroxybutyl-ThPP + CO2 (R07601, EC 1.2.4.4). Catalysed by 2-oxoisovalerate dehydrogenase E1 component: PGA2_c31900. Then: 3-Methyl-1-hydroxybutyl-ThPP + Enzyme N6-(lipoyl)lysine <=> [Dihydrolipoyllysine-residue (2-methylpropanoyl)transferase] S-(3-methylbutanoyl)dihydrolipoyllysine + Thiamin diphosphate (R07602, EC 1.2.4.4). Catalysed by 2-oxoisovalerate dehydrogenase E1 component: PGA2_c31900.
3. [Dihydrolipoyllysine-residue (2-methylpropanoyl)transferase] S-(3-methylbutanoyl)dihydrolipoyllysine => 3-Methylbutanoyl-CoA + Enzyme N6-(dihydrolipoyl)lysine. Reaction R04097. No gene is listed for this step.
4. Enzyme N6-(dihydrolipoyl)lysine => Enzyme N6-(lipoyl)lysine. Enzyme N6-(dihydrolipoyl)lysine + NAD+ <=> Enzyme N6-(lipoyl)lysine + NADH + H+ (R07618, EC 1.8.1.4). Catalysed by dihydrolipoyl dehydrogenase: lpdA (PGA2_95p350), lpd (PGA2_c03140), lpdA1 (PGA2_c17190).
5. From the product of step 3: 3-Methylbutanoyl-CoA => 3-Methylcrotonyl-CoA. 3-Methylbutanoyl-CoA + FAD <=> 3-Methylcrotonyl-CoA + FADH2 (R04095, EC 1.3.8.4, 1.3.8.7). Catalysed by acyl-CoA dehydrogenase: PGA2_c05140, PGA2_c12050, PGA2_c13710, acdA3 (PGA2_c32430); isovaleryl-CoA dehydrogenase: PGA2_c10140.
6. 3-Methylcrotonyl-CoA => 3-Methylglutaconyl-CoA. ATP + 3-Methylcrotonyl-CoA + HCO3- <=> ADP + Orthophosphate + 3-Methylglutaconyl-CoA (R04138, EC 6.4.1.4). Catalysed by 3-methylcrotonyl-CoA carboxylase alpha subunit: PGA2_c10180; 3-methylcrotonyl-CoA carboxylase beta subunit: PGA2_c10170.
7. 3-Methylglutaconyl-CoA <=> (S)-3-Hydroxy-3-methylglutaryl-CoA. (S)-3-Hydroxy-3-methylglutaryl-CoA <=> 3-Methylglutaconyl-CoA + H2O (R02085, EC 4.2.1.18). Catalysed by methylglutaconyl-CoA hydratase: PGA2_c10200.
8. (S)-3-Hydroxy-3-methylglutaryl-CoA => Acetoacetate. (S)-3-Hydroxy-3-methylglutaryl-CoA <=> Acetyl-CoA + Acetoacetate (R01360, EC 4.1.3.4). Catalysed by hydroxymethylglutaryl-CoA lyase: mvaB (PGA2_c10190).

## Further reactions
- L-Leucine <=> 4-Methyl-2-oxopentanoate. L-Leucine + H2O + NAD+ <=> 4-Methyl-2-oxopentanoate + Ammonia + NADH + H+ (R01088, EC 1.4.1.9). Catalysed by leucine dehydrogenase: ldh (PGA2_c19340).
- 3-Methyl-2-oxobutanoic acid + Thiamin diphosphate => 2-Methyl-1-hydroxypropyl-ThPP. 3-Methyl-2-oxobutanoic acid + Thiamin diphosphate <=> 2-Methyl-1-hydroxypropyl-ThPP + CO2 (R07599, EC 1.2.4.4). Catalysed by 2-oxoisovalerate dehydrogenase E1 component: PGA2_c31900.
- 2-Methyl-1-hydroxypropyl-ThPP + Enzyme N6-(lipoyl)lysine <=> [Dihydrolipoyllysine-residue (2-methylpropanoyl)transferase] S-(2-methylpropanoyl)dihydrolipoyllysine + Thiamin diphosphate (R07600, EC 1.2.4.4). Catalysed by 2-oxoisovalerate dehydrogenase E1 component: PGA2_c31900.
- (S)-3-Methyl-2-oxopentanoic acid + Thiamin diphosphate => 2-Methyl-1-hydroxybutyl-ThPP. (S)-3-Methyl-2-oxopentanoic acid + Thiamin diphosphate <=> 2-Methyl-1-hydroxybutyl-ThPP + CO2 (R07603, EC 1.2.4.4). Catalysed by 2-oxoisovalerate dehydrogenase E1 component: PGA2_c31900.
- Enzyme N6-(lipoyl)lysine + 2-Methyl-1-hydroxybutyl-ThPP => [Dihydrolipoyllysine-residue (2-methylpropanoyl)transferase] S-(2-methylbutanoyl)dihydrolipoyllysine + Thiamin diphosphate. 2-Methyl-1-hydroxybutyl-ThPP + Enzyme N6-(lipoyl)lysine <=> [Dihydrolipoyllysine-residue (2-methylpropanoyl)transferase] S-(2-methylbutanoyl)dihydrolipoyllysine + Thiamin diphosphate (R07604, EC 1.2.4.4). Catalysed by 2-oxoisovalerate dehydrogenase E1 component: PGA2_c31900.
- (S)-2-Methylbutanoyl-CoA => 2-Methylbut-2-enoyl-CoA. (S)-2-Methylbutanoyl-CoA + Acceptor <=> 2-Methylbut-2-enoyl-CoA + Reduced acceptor (R03172, EC 1.3.8.7). Catalysed by acyl-CoA dehydrogenase: PGA2_c05140, PGA2_c12050, PGA2_c13710, acdA3.
- 2-Methylbut-2-enoyl-CoA => (2S,3S)-3-Hydroxy-2-methylbutanoyl-CoA. (2S,3S)-3-Hydroxy-2-methylbutanoyl-CoA <=> 2-Methylbut-2-enoyl-CoA + H2O (R04204, EC 4.2.1.17). Catalysed by 3-hydroxyacyl-CoA dehydrogenase / enoyl-CoA hydratase / 3-hydroxybutyryl-CoA epimerase: fadJ (PGA2_c12020).
- (2S,3S)-3-Hydroxy-2-methylbutanoyl-CoA <=> 2-Methylacetoacetyl-CoA. (2S,3S)-3-Hydroxy-2-methylbutanoyl-CoA + NAD+ <=> 2-Methylacetoacetyl-CoA + NADH + H+ (R04203, EC 1.1.1.35). Catalysed by 3-hydroxyacyl-CoA dehydrogenase / enoyl-CoA hydratase / 3-hydroxybutyryl-CoA epimerase: fadJ.
- 2-Methylacetoacetyl-CoA => Propanoyl-CoA + Acetyl-CoA. Propanoyl-CoA + Acetyl-CoA <=> CoA + 2-Methylacetoacetyl-CoA (R00927, EC 2.3.1.16). Catalysed by acetyl-CoA acyltransferase: fadA1 (PGA2_c03670).
- Acetyl-CoA <=> Acetoacetyl-CoA. 2 Acetyl-CoA <=> CoA + Acetoacetyl-CoA (R00238, EC 2.3.1.16, 2.3.1.9). Catalysed by acetyl-CoA C-acetyltransferase: fadA1, phaA (PGA2_c02990), fadA2 (PGA2_c12030), PGA2_c31450, phbA (PGA2_c32560).
- 2-Methylpropanoyl-CoA => 2-Methylprop-2-enoyl-CoA. 2-Methylpropanoyl-CoA + Acceptor <=> 2-Methylprop-2-enoyl-CoA + Reduced acceptor (R02661, EC 1.3.8.7). Catalysed by acyl-CoA dehydrogenase: PGA2_c05140, PGA2_c12050, PGA2_c13710, acdA3.
- 2-Methylprop-2-enoyl-CoA => (S)-3-Hydroxyisobutyryl-CoA. 2-Methylprop-2-enoyl-CoA + H2O <=> (S)-3-Hydroxyisobutyryl-CoA (R04224, EC 4.2.1.17). Catalysed by 3-hydroxyacyl-CoA dehydrogenase / enoyl-CoA hydratase / 3-hydroxybutyryl-CoA epimerase: fadJ.
- (S)-3-Hydroxyisobutyrate <=> (S)-Methylmalonate semialdehyde. (S)-3-Hydroxyisobutyrate + NAD+ <=> (S)-Methylmalonate semialdehyde + NADH + H+ (R05066, EC 1.1.1.31). Catalysed by 3-hydroxyisobutyrate dehydrogenase: PGA2_c06680, mmsB (PGA2_c17160).
- (S)-Methylmalonate semialdehyde => Methylmalonate. (S)-Methylmalonate semialdehyde + NAD+ + H2O <=> Methylmalonate + NADH + H+ (R03869, EC 1.2.1.3). Catalysed by aldehyde dehydrogenase (NAD+): betB (PGA2_239p0230), PGA2_239p1560, PGA2_95p210, PGA2_c00580, PGA2_c31070, PGA2_c31290.
- Methylmalonate => (R)-Methylmalonyl-CoA. Methylmalonate + CoA + ATP <=> (R)-Methylmalonyl-CoA + AMP + Diphosphate (R03383, EC 6.2.1.-). Catalysed by malonyl-CoA/methylmalonyl-CoA synthetase: lcfB2 (PGA2_c32280).
- 3-Methylcrotonyl-CoA <=> 3-Hydroxyisovaleryl-CoA. 3-Hydroxyisovaleryl-CoA <=> 3-Methylcrotonyl-CoA + H2O (R04137, EC 4.2.1.17). Catalysed by 3-hydroxyacyl-CoA dehydrogenase / enoyl-CoA hydratase / 3-hydroxybutyryl-CoA epimerase: fadJ.
- Acetoacetate <=> Acetoacetyl-CoA. Succinyl-CoA + Acetoacetate <=> Succinate + Acetoacetyl-CoA (R00410, EC 2.8.3.5). Catalysed by 3-oxoacid CoA-transferase subunit A: scoA (PGA2_c05770); 3-oxoacid CoA-transferase subunit B: scoB (PGA2_c05760).
- L-Valine <=> 3-Methyl-2-oxobutanoic acid. L-Valine + 2-Oxoglutarate <=> 3-Methyl-2-oxobutanoic acid + L-Glutamate (R01214, EC 2.6.1.42). Catalysed by branched-chain amino acid aminotransferase: PGA2_c03570, ilvE.
- L-Valine <=> 3-Methyl-2-oxobutanoic acid. L-Valine + H2O + NAD+ <=> 3-Methyl-2-oxobutanoic acid + Ammonia + NADH + H+ (R01434, EC 1.4.1.9). Catalysed by leucine dehydrogenase: ldh.
- 2-Methyl-3-oxopropanoate => Propanoyl-CoA. 2-Methyl-3-oxopropanoate + CoA + NAD+ <=> Propanoyl-CoA + CO2 + NADH + H+ (R00922, EC 1.2.1.27). Catalysed by malonate-semialdehyde dehydrogenase (acetylating) / methylmalonate-semialdehyde dehydrogenase: mmsA (PGA2_c17100).
- L-Isoleucine <=> (S)-3-Methyl-2-oxopentanoic acid. L-Isoleucine + 2-Oxoglutarate <=> (S)-3-Methyl-2-oxopentanoic acid + L-Glutamate (R02199, EC 2.6.1.42). Catalysed by branched-chain amino acid aminotransferase: PGA2_c03570, ilvE.

## Other genes on the map
- PGA2_c33170: putative branched-chain-amino-acid aminotransferase, subunit

## Modules complete in this genome
- Propanoyl-CoA metabolism, propanoyl-CoA => succinyl-CoA (M00741)
